Taurine and hypotaurine metabolism in Lacticaseibacillus casei LOCK919
Subsystem of Lactobacillus casei LOCK919 (Tjmoutinho/Lactobacillus), a genome-scale metabolic model of Lacticaseibacillus casei LOCK919. It holds 3 reactions and 5 genes.
The model file names no subsystems; reactions are grouped by the subsystem or pathway that their identifiers have in BiGG, VMH, KEGG or MetaCyc, so a group may be only a fragment of its pathway.

1. ATP:acetate phosphotransferase, EC 2.7.2.1, 2.7.2.15
   ATP + Acetate <=> ADP + Acetylphosphate  (cytosol)
   Genes: 1318635_._3_._peg_._180 or 1318635_._3_._peg_._2288

2. acetyl-CoA:phosphate acetyltransferase, EC 2.3.1.8
   Phosphate + Acetyl-CoA <=> CoA + Acetylphosphate  (cytosol)
   Genes: 1318635_._3_._peg_._1109

3. L-arginine:taurine amidinotransferase, EC 2.1.4.1
   L-Arginine + Taurine <=> Ornithine + Taurocyamine  (cytosol)
   Genes: 1318635_._3_._peg_._2904 or 1318635_._3_._peg_._428

Genes: 1318635_._3_._peg_._180, 1318635_._3_._peg_._2288, 1318635_._3_._peg_._2904, 1318635_._3_._peg_._428, 1318635_._3_._peg_._1109